I46 (AGStecher/OMM12-Resource): glucose and glucose-1-phosphate degradation
Organism: [Clostridium] innocuum
5 reactions and 2 genes.

1. alpha-D-Glucose 1-phosphate 1,6-phosphomutase, EC 5.4.2.2, 2.7.5.1
   Glucose-1-phosphate <-> D-glucose-6-phosphate  (cytosol)
   Genes: QQR24911_1
   KEGG R08639; MetaNetX MNXR102548

2. D-Ribose 1,5-phosphomutase, EC 5.4.2.7, 2.7.5.6
   Ribose 1-phosphate <-> ribose-5-phosphate  (cytosol)
   Genes: QQR24911_1 or QQR25685_1
   MetaNetX MNXR106810

3. alpha-D-Hexose 1-phosphate 1,6-phosphomutase, EC 5.4.2.2, 2.7.5.1
   alpha-D-Hexose 1-phosphate <-> alpha-D-Hexose 6-phosphate  (cytosol)
   Genes: QQR24911_1
   KEGG R03319; MetaNetX MNXR108091

4. alpha-D-glucose 1,6-phosphomutase, EC 5.4.2.2, 2.7.5.1
   Glucose-1-phosphate <-> beta-D-Glucose 6-phosphate  (cytosol)
   Genes: QQR24911_1

5. D-Ribose 1,5-phosphomutase, EC 5.4.2.7, 2.7.5.6
   Ribose 1-phosphate <-> alpha-D-Ribose 5-phosphate  (cytosol)
   Genes: QQR24911_1 or QQR25685_1

Genes: QQR24911_1, QQR25685_1